One subsystem of 1759399.3 (emmamglass/PATHGENN), a genome-scale metabolic model of Streptococcus sp. A12: 11 reactions and 16 genes.
The model file names no subsystems; reactions are grouped by the subsystem or pathway that their identifiers have in BiGG, VMH, KEGG or MetaCyc, so a group may be only a fragment of its pathway.
The model names genes by KEGG entries, such as sgw:D7D53_08765. These are probably homologs, not this organism's own genes.

1. chitobiose N-acetylglucosaminohydrolase, EC 3.2.1.52
   Chitobiose + H2O <=> 2 N-Acetyl-beta-D-glucosamine  (cytosol)
   Genes: sgw:D7D53_08765 or rmr:Rmar_0925 or stra:ATM98_07875 or sgw:D7D53_00670 or fbe:FF125_09250 or stra:ATM98_08375 or koa:H3L93_07785

2. N-Acetyl-D-glucosamine-6-phosphate amidohydrolase, EC 3.5.1.25
   N-Acetyl-D-glucosamine 6-phosphate + H2O <=> Acetate + D-Glucosamine phosphate  (cytosol)
   Genes: stra:ATM98_08965

3. Phosphoglucosamine Mutase, EC 5.4.2.10
   D-Glucosamine phosphate <=> D-Glucosamine1-phosphate  (cytosol)
   Genes: stra:ATM98_01255

4. Glucosamine-1-Phosphate N-Acetyltransferase, EC 2.3.1.157
   Acetyl-CoA + D-Glucosamine1-phosphate => CoA + H+ + N-Acetyl-D-glucosamine1-phosphate  (cytosol)
   Genes: stra:ATM98_00770

5. Udp-N-Acetylglucosamine Diphosphorylase, EC 2.7.7.23
   N-Acetyl-D-glucosamine1-phosphate + UTP <=> PPi + UDP-N-acetylglucosamine  (cytosol)
   Genes: stra:ATM98_00770

6. Phosphoenolpyruvate:Udp-N-Acetyl-D-Glucosamine 1-Carboxyvinyl-Transferase, EC 2.5.1.7
   UDP-N-acetylglucosamine + Phosphoenolpyruvate => UDP-N-acetylglucosamine enolpyruvate + Phosphate  (cytosol)
   Genes: stra:ATM98_01180 or stra:ATM98_03290

7. UDP-N-acetylmuramate:NADP+ oxidoreductase, EC 1.1.1.158, 1.3.1.98
   NADP + UDP-MurNAc <=> NADPH + H+ + UDP-N-acetylglucosamine enolpyruvate  (cytosol)
   Genes: stra:ATM98_03510

8. UDP-N-acetylmuramate:NADP+ oxidoreductase, EC 1.1.1.158, 1.3.1.98
   UDP-MurNAc + NAD <=> NADH + H+ + UDP-N-acetylglucosamine enolpyruvate  (cytosol)
   Genes: stra:ATM98_03510

9. D-Glucosamine-6-Phosphate Aminohydrolase (Ketol Isomerizing), EC 3.5.99.6
   H2O + D-Glucosamine phosphate <=> NH3 + 6-O-phosphonato-beta-D-fructofuranose  (cytosol)
   Genes: stra:ATM98_01020

10. N-Acetyl-D-glucosamine 6-phosphate 2-epimerase, EC 5.1.3.9
   N-Acetyl-D-glucosamine 6-phosphate <=> N-Acetylmannosamine 6-phosphate  (cytosol)
   Genes: stra:ATM98_07320

11. N-Acetylneuraminate pyruvate-lyase (N-acetyl-D-mannosamine-forming), EC 4.1.3.3
   5-acetamido-3,5-dideoxy-D-glycero-beta-D-galacto-non-2-ulopyranosonate <=> N-Acetyl-D-mannosamine + Pyruvate  (cytosol)
   Genes: stra:ATM98_07350

Genes: stra:ATM98_01255, sgw:D7D53_08765, rmr:Rmar_0925, stra:ATM98_07875, sgw:D7D53_00670, fbe:FF125_09250, stra:ATM98_08375, koa:H3L93_07785, stra:ATM98_08965, stra:ATM98_01020, stra:ATM98_07320, stra:ATM98_01180, stra:ATM98_03290, stra:ATM98_00770, stra:ATM98_07350, stra:ATM98_03510

Subsystem: Amino sugar and nucleotide sugar metabolism